Galactose metabolism in an organism or community that the file does not name
Subsystem of sbml3_hinfluenzae (lalalalil/Tutored-project), a genome-scale metabolic model of an organism or community that the file does not name. It holds 3 reactions.
The model file names no subsystems; reactions are grouped by the subsystem or pathway that their identifiers have in BiGG, VMH, KEGG or MetaCyc, so a group may be only a fragment of its pathway.

1. GALK
   ATP + GLAC => ADP + GAL1P  (cytoplasm)

2. Galactose 1 phosphate uridylyltransferase (GALT), EC 2.7.7.10, 2.7.7.64
   GAL1P + UDPG <=> G1P + UDPGAL  (cytoplasm)

3. GALU
   G1P + UTP <=> PPi + UDPG  (cytoplasm)